Porphyrin and chlorophyll metabolism in Citrobacter portucalensis (metagenomic species pangenome msp_0626)
Subsystem of Gut microbiome atlas model msp_0626, a genome-scale metabolic model of Citrobacter portucalensis (metagenomic species pangenome msp_0626). It holds 43 reactions.
The model file names no subsystems; reactions are grouped by the subsystem or pathway that their identifiers have in BiGG, VMH, KEGG or MetaCyc, so a group may be only a fragment of its pathway.

1. 5-Aminolevulinate hydro-lyase(adding 5-aminolevulinate and, EC 4.2.1.24
   2 5-Aminolevulinate -> 2 H2O + H+ + Porphobilinogen  (cytosol)

2. Porphobilinogen ammonia-lyase (polymerizing), EC 2.5.1.61, 4.3.1.8
   H2O + 4 Porphobilinogen -> 4 NH3 + Hydroxymethylbilane  (cytosol)

3. Hydroxymethylbilane hydro-lyase(cyclizing), EC 4.2.1.75
   Hydroxymethylbilane <-> H2O + UroporphyrinogenIII  (cytosol)

4. S-Adenosyl-L-methionine:uroporphyrin-III C-methyltransferase, EC 2.1.1.107
   2 S-Adenosyl-L-methionine + UroporphyrinogenIII <-> 2 S-Adenosyl-homocysteine + 2 H+ + Precorrin 2  (cytosol)

5. S-Adenosyl-L-methionine:precorrin-4 C20-methyltransferase, EC 2.1.1.130
   S-Adenosyl-L-methionine + H+ + Precorrin 2 <-> S-Adenosyl-homocysteine + Precorrin 3A  (cytosol)

6. S-Adenosyl-L-methionine:1-precorrin-6Y C5,15-methyltransferase, EC 2.1.1.132
   2 S-Adenosyl-L-methionine + Precorrin 6B <-> CO2 + 2 S-Adenosyl-homocysteine + 2 H+ + Precorrin 8  (cytosol)

7. S-Adenosyl-L-methionine:precorrin-3B C17-methyltransferase, EC 2.1.1.131
   S-Adenosyl-L-methionine + Precorrin 3B <-> S-Adenosyl-homocysteine + 2 H+ + Precorrin 4  (cytosol)

8. S-adenosyl-L-methionine:precorrin-4 C11 methyltransferase, EC 2.1.1.133
   S-Adenosyl-L-methionine + Precorrin 4 <-> S-Adenosyl-homocysteine + H+ + Precorrin 5  (cytosol)

9. precorrin-3B C17-methyltransferase, EC 2.1.1.131
   S-Adenosyl-L-methionine + Cobalt-precorrin 3 <-> S-Adenosyl-homocysteine + H+ + Cobalt-precorrin 4  (cytosol)

10. cobalt-precorrin-4 methyltransferase, EC 2.1.1.133
   S-Adenosyl-L-methionine + Cobalt-precorrin 4 <-> S-Adenosyl-homocysteine + Cobalt-precorrin 5  (cytosol)

11. rxn07587, EC 2.1.1.195
   S-Adenosyl-homocysteine + H+ + Cobalt-precorrin 6 -> S-Adenosyl-L-methionine + Cobalt-precorrin 5B  (cytosol)

12. coproporphyrinogen-III:S-adenosyl-L-methionine, EC 1.3.99.22
   2 S-Adenosyl-L-methionine + CoproporphyrinogenIII <-> 2 CO2 + 2 L-Methionine + ProtoporphyrinogenIX + 2 5'-Deoxyadenosine  (cytosol)

13. S-adenosyl-L-methionine:cobalt-factor-II C20-methyltransferase, EC 2.1.1.151
   S-Adenosyl-L-methionine + Cobalt-precorrin 2 <-> S-Adenosyl-homocysteine + Cobalt-factor III  (cytosol)

14. rxn07586, EC 3.7.1.12
   H+ + Acetaldehyde + Cobalt-precorrin 5B -> H2O + Cobalt-precorrin 5  (cytosol)

15. Precorrin 8X 11,12-methylmutase, EC 5.4.1.2
   H+ + Precorrin 8 <-> Hydrogenobyrinate  (cytosol)

16. rxn06887, EC 6.3.5.9
   2 H2O + 2 ATP + 2 L-Glutamine + Hydrogenobyrinate <-> 2 ADP + 2 Phosphate + 2 L-Glutamate + 2 H+ + Hydrogenobyrinate diamide  (cytosol)

17. adenosylcobyric acid synthase (glutamine-hydrolysing), EC 6.3.5.10
   4 H2O + 4 ATP + 4 L-Glutamine + Adenosyl cobyrinate diamide <-> 4 ADP + 4 Phosphate + 4 L-Glutamate + 4 H+ + Adenosylcobyric acid  (cytosol)

18. L-Glutamate:tRNA(Glu) ligase (AMP-forming), EC 6.1.1.17, 6.1.1.24
   ATP + L-Glutamate + H+ + tRNA-Glu -> PPi + AMP + L-Glutamyl-tRNA-Glu  (cytosol)

19. L-glutamate-semialdehyde: NADP+, EC 1.2.1.70
   NADPH + H+ + L-Glutamyl-tRNA-Glu <-> NADP + L-Glutamate1-semialdehyde + tRNA-Glu  (cytosol)

20. (S)-4-Amino-5-oxopentanoate 4,5-aminomutase, EC 5.4.3.8
   5-Aminolevulinate <-> L-Glutamate1-semialdehyde  (cytosol)

21. rxn06979, EC 6.3.1.-
   2 H2O + 2 ATP + 2 L-Glutamine + Cobyrinate <-> 2 ADP + 2 Phosphate + 2 L-Glutamate + 2 H+ + Cob(II)yrinate diamide  (cytosol)

22. cobaltochelatase, EC 6.6.1.2
   H2O + ATP + Co2+ + Hydrogenobyrinate diamide <-> ADP + Phosphate + 2 H+ + Cob(II)yrinate diamide  (cytosol)

23. adenosylcobyric acid:(R)-1-aminopropan-2-yl phosphate ligase, EC 6.3.1.10
   ATP + (R)-1-Aminopropan-2-yl phosphate + Adenosylcobyric acid <-> ADP + Phosphate + 2 H+ + Adenosyl cobinamide phosphate  (cytosol)

24. Adenosyl cobinamide kinase, EC 2.7.1.156
   ADP + H+ + Adenosyl cobinamide phosphate -> ATP + Adenosyl cobinamide  (cytosol)

25. ATP:cobinamide Cobeta-adenosyltransferase, EC 2.5.1.17
   Triphosphate + Adenosyl cobinamide -> ATP + Cobinamide  (cytosol)

26. adenosylcobyric acid:(R)-1-aminopropan-2-ol ligase (ADP-forming), EC 6.3.1.10
   ADP + Phosphate + H+ + Adenosyl cobinamide -> ATP + 1-Aminopropan-2-ol + Adenosylcobyric acid  (cytosol)

27. Adenosyl cobinamide phosphate guanyltransferase, EC 2.7.7.62
   GTP + H+ + Adenosyl cobinamide phosphate <-> PPi + Adenosylcobinamide-GDP  (cytosol)

28. Adenosylcobalamin 5'-phosphate synthase, EC 2.7.8.26
   alpha-Ribazole + Adenosylcobinamide-GDP <-> GMP + Calomide  (cytosol)

29. cob(I)alamin adenosyltransferase, EC 2.5.1.17
   ATP + Cbl <-> Calomide + Triphosphate  (cytosol)

30. ATP:cob(I)yrinic acid-a,c-diamide Cobeta-adenosyltransferase, EC 2.5.1.17
   Triphosphate + Adenosyl cobyrinate diamide -> ATP + Cob(I)yrinate diamide  (cytosol)

31. rxn04413, EC 2.7.1.156
   GDP + H+ + Adenosyl cobinamide phosphate -> GTP + Adenosyl cobinamide  (cytosol)

32. Uroporphyrinogen-III carboxy-lyase, EC 4.1.1.37
   4 H+ + UroporphyrinogenIII <-> 4 CO2 + CoproporphyrinogenIII  (cytosol)

33. S-Adenosyl-L-methionine:uroporphyrin-III C-methyltransferase, EC 4.99.1.4
   2 H+ + Siroheme -> Sirohydrochlorin + Fe2+  (cytosol)

34. S-Adenosyl-L-methionine:uroporphyrin-III C-methyltransferase, EC 1.3.1.76, 2.1.1.107
   NADH + H+ + Sirohydrochlorin -> NAD + Precorrin 2  (cytosol)

35. Protoporphyrin ferro-lyase, EC 4.99.1.1
   Protoporphyrin + Fe2+ -> Heme + 2 H+  (cytosol)

36. Nicotinate-nucleotide:dimethylbenzimidazole, EC 2.4.2.21
   Nicotinate ribonucleotide + Dimethylbenzimidazole <-> H+ + Niacin + alpha-Ribazole 5'-phosphate  (cytosol)

37. alpha-ribazole 5-phosphate phosphatase, EC 3.1.3.73
   H2O + alpha-Ribazole 5'-phosphate -> Phosphate + H+ + alpha-Ribazole  (cytosol)

38. Uroporphyrinogen I carboxy-lyase, EC 4.1.1.37
   4 H+ + UroporphyrinogenI <-> 4 CO2 + CoproporphyrinogenI  (cytosol)

39. precorrin-6Y:NADP+ oxidoreductase, EC 1.3.1.54
   NADP + Precorrin 6B <-> NADPH + H+ + Precorrin 6A  (cytosol)

40. sirohydrochlorin cobalt-lyase, EC 4.99.1.3
   Cobalt-precorrin 2 -> 2 H+ + Co2+ + Sirohydrochlorin  (cytosol)

41. precorrin-6A reductase, EC 1.3.1.54
   NADPH + H+ + Cobalt-precorrin 6 <-> NADP + Cobalt-precorrin 6B  (cytosol)

42. precorrin-8X methylmutase, EC 5.4.1.2
   Cobalt-precorrin 8 <-> Cobyrinate  (cytosol)

43. L-threonine-O-3-phosphate carboxy-lyase, EC 4.1.1.81
   H+ + L-Threonine phosphate -> CO2 + (R)-1-Aminopropan-2-yl phosphate  (cytosol)